UTI89 (AuReMe/MeneVal): D-galactose detoxification
Organism: an organism or community that the file does not name
3 reactions and 4 genes.

- α-D-galactopyranose + ATP <=> H+ + α-D-galactose 1-phosphate + ADP in the cytosol. putative galactokinase, encoded by (UTI89_C2317) or (UTI89_C0754).
- H+ + UTP + α-D-galactose 1-phosphate <=> UDP-α-D-galactose + diphosphate in the cytosol. UTP:alpha-D-hexose-1-phosphate uridylyltransferase, encoded by UTI89_C0755.
- UDP-α-D-glucose <=> UDP-α-D-galactose in the cytosol. UDP-galactose-4-epimerase, encoded by UTI89_C0756.